long chain fatty acid ester synthesis (engineered) in an organism or community that the file does not name
Subsystem of GCA_002925905.1 (dienerlab/2026_strain_course), a genome-scale metabolic model of an organism or community that the file does not name. It holds 37 reactions and 10 genes.

1. pyruvate:thiamin diphosphate acetaldehydetransferase (decarboxylating) (rxn00011_c0), EC 1.2.4.1
   H+ + Pyruvate + TPP → CO2 + 2-Hydroxyethyl-ThPP  (cytosol)
   Genes: (PRDB01000001_1_1042 or PRDB01000001_1_181 or PRDB01000001_1_379 or PRDB01000003_1_28 or PRDB01000017_1_22) and (PRDB01000001_1_1043 or PRDB01000022_1_47) and PRDB01000022_1_48
   KEGG R00014; MetaNetX MNXR102428

2. rxn00544 (rxn00544_c0), EC 4.1.1.1
   TPP + Acetaldehyde ⇌ 2-Hydroxyethyl-ThPP  (cytosol)
   Genes: PRDB01000009_1_19
   KEGG R00755; MetaNetX MNXR102421

3. pyruvate carboxy-lyase (acetaldehyde-forming) (rxn00168_c0), EC 4.1.1.1
   H+ + Pyruvate → CO2 + Acetaldehyde  (cytosol)
   Genes: PRDB01000009_1_19
   KEGG R00224; MetaNetX MNXR103379

4. Butanoate:CoA ligase (AMP-forming) (rxn00873_c0), EC 6.2.1.2, 6.2.1.3
   ATP + CoA + Butyrate → PPi + H+ + AMP + Butyryl-CoA  (cytosol)
   Genes: PRDB01000002_1_336
   KEGG R01176; MetaNetX MNXR106852

5. Palmitate:CoA ligase (AMP-forming) (rxn00947_c0), EC 6.2.1.2, 6.2.1.3
   ATP + CoA + Palmitate → PPi + H+ + AMP + Palmitoyl-CoA  (cytosol)
   Genes: PRDB01000002_1_336
   KEGG R01280; MetaNetX MNXR99153

6. FACOAL140(ISO) (rxn05247_c0), EC 6.2.1.2, 6.2.1.3
   ATP + CoA + fa1 → PPi + AMP + fa1coa  (cytosol)
   Genes: PRDB01000002_1_336

7. FACOAL150(anteiso) (rxn05248_c0), EC 6.2.1.2, 6.2.1.3
   ATP + CoA + fa4 → PPi + AMP + fa4coa  (cytosol)
   Genes: PRDB01000002_1_336

8. FACOAL150(ISO) (rxn05249_c0), EC 6.2.1.2, 6.2.1.3
   ATP + CoA + fa3 → PPi + AMP + fa3coa  (cytosol)
   Genes: PRDB01000002_1_336

9. FACOAL160(ISO) (rxn05250_c0), EC 6.2.1.2, 6.2.1.3
   ATP + CoA + fa6 → PPi + AMP + fa6coa  (cytosol)
   Genes: PRDB01000002_1_336

10. FACOAL170(anteiso) (rxn05251_c0), EC 6.2.1.2, 6.2.1.3
   ATP + CoA + fa12 → PPi + AMP + fa12coa  (cytosol)
   Genes: PRDB01000002_1_336

11. FACOAL170(ISO) (rxn05252_c0), EC 6.2.1.2, 6.2.1.3
   ATP + CoA + fa11 → PPi + AMP + fa11coa  (cytosol)
   Genes: PRDB01000002_1_336

12. acyl-coenzyme A ligase (rxn05736_c0), EC 6.2.1.2, 6.2.1.3
   ATP + CoA + Myristic acid → PPi + H+ + AMP + Myristoyl-CoA  (cytosol)
   Genes: PRDB01000002_1_336

13. fatty-acid-CoA ligase (decanoate transport via vectoral Co-A coupling) (rxn08448_c0), EC 6.2.1.2, 6.2.1.3
   ATP [cytosol] + CoA [cytosol] + H+ [extracellular space] + Decanoate [extracellular space] → PPi [cytosol] + 2 H+ [cytosol] + AMP [cytosol] + Decanoyl-CoA [cytosol]
   Genes: PRDB01000002_1_336

14. fatty-acid-CoA ligase (dodecanoate transport via vectoral Co-A coupling) (rxn08449_c0), EC 6.2.1.2, 6.2.1.3
   ATP [cytosol] + CoA [cytosol] + H+ [extracellular space] + ddca [extracellular space] → PPi [cytosol] + 2 H+ [cytosol] + AMP [cytosol] + Lauroyl-CoA [cytosol]
   Genes: PRDB01000002_1_336

15. fatty-acid-CoA ligase (tetradecanoate transport via vectoral Co-A coupling) (rxn08450_c0), EC 6.2.1.2, 6.2.1.3
   ATP [cytosol] + CoA [cytosol] + H+ [extracellular space] + Myristic acid [extracellular space] → PPi [cytosol] + 2 H+ [cytosol] + AMP [cytosol] + Myristoyl-CoA [cytosol]
   Genes: PRDB01000002_1_336

16. fatty-acid-CoA ligase (tetradecenoate transport via vectoral Co-A coupling) (rxn08451_c0), EC 6.2.1.2, 6.2.1.3
   ATP [cytosol] + CoA [cytosol] + H+ [extracellular space] + tetradecenoate [extracellular space] → PPi [cytosol] + H+ [cytosol] + AMP [cytosol] + Tetradecenoyl-CoA [cytosol]
   Genes: PRDB01000002_1_336

17. fatty-acid-CoA ligase (hexadecanoate transport via vectoral Co-A coupling) (rxn08452_c0), EC 6.2.1.2, 6.2.1.3
   ATP [cytosol] + CoA [cytosol] + H+ [extracellular space] + Palmitate [extracellular space] → PPi [cytosol] + 2 H+ [cytosol] + AMP [cytosol] + Palmitoyl-CoA [cytosol]
   Genes: PRDB01000002_1_336

18. fatty-acid-CoA ligase (hexadecenoate transport via vectoral Co-A coupling) (rxn08453_c0), EC 6.2.1.2, 6.2.1.3
   ATP [cytosol] + CoA [cytosol] + H+ [extracellular space] + hexadecenoate [extracellular space] → PPi [cytosol] + H+ [cytosol] + AMP [cytosol] + Hexadecenoyl-CoA [cytosol]
   Genes: PRDB01000002_1_336

19. fatty-acid-CoA ligase (octadecanoate transport via vectoral Co-A coupling) (rxn08454_c0), EC 6.2.1.2, 6.2.1.3
   ATP [cytosol] + CoA [cytosol] + H+ [extracellular space] + ocdca [extracellular space] → PPi [cytosol] + 2 H+ [cytosol] + AMP [cytosol] + strcoa [cytosol]
   Genes: PRDB01000002_1_336

20. fatty-acid-CoA ligase (octadecenoate transport via vectoral Co-A coupling) (rxn08455_c0), EC 6.2.1.2, 6.2.1.3
   ATP [cytosol] + CoA [cytosol] + H+ [extracellular space] + octadecenoate [extracellular space] → PPi [cytosol] + H+ [cytosol] + AMP [cytosol] + Octadecenoyl-CoA [cytosol]
   Genes: PRDB01000002_1_336

21. fatty-acid-CoA ligase (hexanoate transport via vectoral Co-A coupling) (rxn08456_c0), EC 6.2.1.2, 6.2.1.3
   ATP [cytosol] + CoA [cytosol] + H+ [extracellular space] + Hexanoate [extracellular space] → PPi [cytosol] + 2 H+ [cytosol] + AMP [cytosol] + Hexanoyl-CoA [cytosol]
   Genes: PRDB01000002_1_336

22. fatty-acid-CoA ligase (octanoate transport via vectoral Co-A coupling) (rxn08457_c0), EC 6.2.1.2, 6.2.1.3
   ATP [cytosol] + CoA [cytosol] + H+ [extracellular space] + octanoate [extracellular space] → PPi [cytosol] + 2 H+ [cytosol] + AMP [cytosol] + Octanoyl-CoA [cytosol]
   Genes: PRDB01000002_1_336

23. octanoyl-CoA ligase (rxn09444_c0), EC 6.2.1.2, 6.2.1.3
   ATP + CoA + octanoate → PPi + H+ + AMP + Octanoyl-CoA  (cytosol)
   Genes: PRDB01000002_1_336
   MetaNetX MNXR99205

24. fatty-acid--CoA ligase (octadecynoate) (rxn09447_c0), EC 6.2.1.2, 6.2.1.3
   ATP + CoA + octadecynoate → PPi + AMP + Octadecynoyl-CoA  (cytosol)
   Genes: PRDB01000002_1_336

25. acyl-coenzyme A ligase (rxn09449_c0), EC 6.2.1.2, 6.2.1.3
   ATP + CoA + ocdca → PPi + H+ + AMP + strcoa  (cytosol)
   Genes: PRDB01000002_1_336
   MetaNetX MNXR99164

26. acyl-coenzyme A ligase (rxn09452_c0), EC 6.2.1.2, 6.2.1.3
   ATP + CoA + ddca → PPi + H+ + AMP + Lauroyl-CoA  (cytosol)
   Genes: PRDB01000002_1_336
   MetaNetX MNXR120051

27. fatty-acid--CoA ligase (decanoate), peroxisomal (rxn09453_c0), EC 6.2.1.2, 6.2.1.3
   ATP + CoA + Decanoate → PPi + H+ + AMP + Decanoyl-CoA  (cytosol)
   Genes: PRDB01000002_1_336
   MetaNetX MNXR118203

28. fatty-acid--CoA ligase (Iso-C16:1) (rxn10019_c0), EC 6.2.1.2, 6.2.1.3
   ATP + CoA + Fatty acid (Iso-C16:1) ⇌ PPi + H+ + AMP + Iso-C16:1 CoA  (cytosol)
   Genes: PRDB01000002_1_336

29. fatty-acid--CoA ligase (anteiso-C17:1) (rxn10020_c0), EC 6.2.1.2, 6.2.1.3
   ATP + CoA + Fatty acid (Anteiso-C17:1) ⇌ PPi + H+ + AMP + Anteiso-C17:1 CoA  (cytosol)
   Genes: PRDB01000002_1_336

30. fatty-acid--CoA ligase (Iso-C17:1) (rxn10021_c0), EC 6.2.1.2, 6.2.1.3
   ATP + CoA + Fatty acid (Iso-C17:1) ⇌ PPi + H+ + AMP + Iso-C17:1 CoA  (cytosol)
   Genes: PRDB01000002_1_336

31. fatty-acid--CoA ligase (Iso-C14:0) (rxn10404_c0), EC 6.2.1.2, 6.2.1.3
   ATP + CoA + fa1 → PPi + AMP + Iso-C14:0 CoA  (cytosol)
   Genes: PRDB01000002_1_336

32. fatty-acid--CoA ligase (anteiso-C15:0) (rxn10405_c0), EC 6.2.1.2, 6.2.1.3
   ATP + CoA + fa4 → PPi + AMP + Anteiso-C15:0 CoA  (cytosol)
   Genes: PRDB01000002_1_336

33. fatty-acid--CoA ligase (Iso-C15:0) (rxn10406_c0), EC 6.2.1.2, 6.2.1.3
   ATP + CoA + fa3 → PPi + AMP + Iso-C15:0 CoA  (cytosol)
   Genes: PRDB01000002_1_336

34. fatty-acid--CoA ligase (Iso-C16:0) (rxn10407_c0), EC 6.2.1.2, 6.2.1.3
   ATP + CoA + fa6 → PPi + AMP + Iso-C16:0 CoA  (cytosol)
   Genes: PRDB01000002_1_336

35. fatty-acid--CoA ligase (Iso-C17:0) (rxn10409_c0), EC 6.2.1.2, 6.2.1.3
   ATP + CoA + fa11 → PPi + AMP + Iso-C17:0 CoA  (cytosol)
   Genes: PRDB01000002_1_336

36. acyl coa transferase (c18:1(c9)) (rxn12282_c0), EC 6.2.1.2, 6.2.1.3
   ATP + CoA + Oleate → PPi + H+ + AMP + cis-octadec-9-enoyl-coa  (cytosol)
   Genes: PRDB01000002_1_336
   MetaNetX MNXR122919

37. 4-Methyl-2-oxopentanoate decarboxylase (rxn13209_c0), EC 4.1.1.72
   H+ + 4MOP → CO2 + 3-Methylbutanal  (cytosol)
   Genes: PRDB01000009_1_19
   MetaNetX MNXR95033